One subsystem of Path2Models BMID000000141855, a genome-scale metabolic model of Streptococcus thermophilus (strain ATCC BAA-250 / LMG 18311): 17 reactions and 22 genes.
The model assigns no subsystems; reactions are grouped by the KEGG pathway of their KEGG reaction, so a group may be only a fragment of its pathway. Arrows are two-way because the pipeline did not curate directions.

reaction | equation | compartment | EC | gene rule | PMID
D-fructose-1,6-bisphosphate D-glyceraldehyde-3-phosphate-lyase (glycerone-phosphate-forming) | D-fructofuranose 1,6-bisphosphate(4-) <=> D-glyceraldehyde 3-phosphate + glycerone phosphate | intracellular | 4.1.2.13 | stu1899 or MetaCyc_GI6K_1847_MONOMER | -
D-glyceraldehyde-3-phosphate:NAD+ oxidoreductase (phosphorylating) | H(+) + NADH(2-) + 3-phosphonato-D-glyceroyl phosphate(4-) <=> D-glyceraldehyde 3-phosphate + NAD(+) + phosphate | intracellular | 1.2.1.12, 1.2.1.13, 1.2.1.59 | stu1788 or MetaCyc_GI6K_1731_MONOMER | -
D-glyceraldehyde-3-phosphate aldose-ketose-isomerase | glycerone phosphate <=> D-glyceraldehyde 3-phosphate | intracellular | 5.3.1.1 | stu0488 or MetaCyc_GI6K_534_MONOMER | -
Sedoheptulose-7-phosphate:D-glyceraldehyde-3-phosphate glycolaldehyde transferase | sedoheptulose 7-phosphate(2-) + D-glyceraldehyde 3-phosphate <=> D-xylulose 5-phosphate(2-) + D-ribose 5-phosphate | intracellular | 2.2.1.1 | stu0312 or MetaCyc_GI6K_360_MONOMER | -
D-ribose-5-phosphate aldose-ketose-isomerase | D-ribulose 5-phosphate(2-) <=> D-ribose 5-phosphate | intracellular | 5.3.1.20, 5.3.1.6 | stu1121 or MetaCyc_GI6K_1099_MONOMER | -
D-Ribulose-5-phosphate 3-epimerase | D-xylulose 5-phosphate(2-) <=> D-ribulose 5-phosphate(2-) | intracellular | 5.1.3.1 | stu1797 or MetaCyc_GI6K_1740_MONOMER | -
D-Fructose 6-phosphate:D-glyceraldehyde-3-phosphate glycolaldehyde transferase | D-xylulose 5-phosphate(2-) + D-erythrose 4-phosphate(2-) <=> D-glyceraldehyde 3-phosphate + beta-D-fructofuranose 6-phosphate(2-) | intracellular | 2.2.1.1 | stu0312 or MetaCyc_GI6K_360_MONOMER | -
D-glyceraldehyde-3-phosphate:NADP+ oxidoreductase (phosphorylating) | H(+) + 3-phosphonato-D-glyceroyl phosphate(4-) + NADPH <=> NADP(+) + D-glyceraldehyde 3-phosphate + phosphate | intracellular | 1.2.1.13, 1.2.1.59 | stu1788 or MetaCyc_GI6K_1731_MONOMER or MetaCyc_GI6K_1235_MONOMER | -
D-Xylulose 5-phosphate D-glyceraldehyde-3-phosphate-lyase (adding phosphate; acetyl-phosphate-forming) | H2O + acetyl phosphate(2-) + D-glyceraldehyde 3-phosphate <=> D-xylulose 5-phosphate(2-) + phosphate | intracellular | 4.1.2.22, 4.1.2.9 | - | -
D-Fructose-1,6-bisphosphate 1-phosphohydrolase | H2O + D-fructofuranose 1,6-bisphosphate(4-) <=> beta-D-fructofuranose 6-phosphate(2-) + phosphate | intracellular | 3.1.3.11 | stu1197 | -
(S)-malate:NAD+ oxidoreductase | H(+) + NADH(2-) + oxaloacetate <=> NAD(+) + (S)-malate | intracellular | 1.1.1.299, 1.1.1.37, 1.1.1.38 | MetaCyc_GI6K_1252_MONOMER | -
Sedoheptulose 1,7-bisphosphate D-glyceraldehyde-3-phosphate-lyase | D-erythrose 4-phosphate(2-) + glycerone phosphate <=> sedoheptulose 1,7-bisphosphate(4-) | intracellular | 4.1.2.-, 4.1.2.13 | stu1899 | -
ATP:3-phospho-D-glycerate 1-phosphotransferase | 3-phosphonato-D-glyceroyl phosphate(4-) + ADP <=> 3-phospho-D-glycerate + ATP | intracellular | 2.7.2.3 | stu1782 or MetaCyc_GI6K_1725_MONOMER | -
L-Alanine:2-oxoglutarate aminotransferase | pyruvate + L-glutamate <=> 2-oxoglutarate + L-alanine zwitterion | intracellular | 2.6.1.2 | stu1636 or stu0556 or MetaCyc_GI6K_1583_MONOMER | -
L-Aspartate:2-oxoglutarate aminotransferase | oxaloacetate + L-glutamate <=> 2-oxoglutarate + L-aspartate(1-) | intracellular | 2.6.1.1 | stu1636 or MetaCyc_GI6K_833_MONOMER | -
phosphate:oxaloacetate carboxy-lyase (adding phosphate;phosphoenolpyruvate-forming) | H(+) + oxaloacetate + phosphate <=> CO(2) + H2O + phosphoenolpyruvate | intracellular | 4.1.1.31 | stu0718 | -
ATP:oxaloacetate carboxy-lyase (transphosphorylating;phosphoenolpyruvate-forming) | CO(2) + ADP + phosphoenolpyruvate <=> ATP + oxaloacetate | intracellular | 4.1.1.49 | stu0718 | -

Genes: stu1899, MetaCyc_GI6K_1847_MONOMER, stu1788, MetaCyc_GI6K_1731_MONOMER, stu0488, MetaCyc_GI6K_534_MONOMER, stu1782, MetaCyc_GI6K_1725_MONOMER, stu0312, MetaCyc_GI6K_360_MONOMER, stu1121, MetaCyc_GI6K_1099_MONOMER, stu1797, MetaCyc_GI6K_1740_MONOMER, stu1636, stu0556, MetaCyc_GI6K_1583_MONOMER, stu0718, MetaCyc_GI6K_1235_MONOMER, stu1197, MetaCyc_GI6K_833_MONOMER, MetaCyc_GI6K_1252_MONOMER

Subsystem: Carbon fixation in photosynthetic organisms